Bacterial secretion system - Escherichia coli KO11FL
KEGG pathway ekf03070
Organism: Escherichia coli KO11FL (Prokaryotes > Bacteria > Enterobacteria > Escherichia)
Projected from a reference pathway through KEGG orthologs, so not all of it need apply to this organism.
Class: Environmental Information Processing > Membrane transport

Gram-negative bacteria secrete a wide range of proteins whose functions include biogenesis of organelles, such as pilli and flagella, nutrient acquisition, virulence, and efflux of drugs and other toxins. Six distinct secretion systems have been shown to mediate protein export through the inner and outer membranes of Gram-negative bacteria. These pathways are highly conserved throughout the Gram-negative bacterial species. In Gram-positive bacteria, secreted proteins are commonly translocated across the single membrane by the Sec pathway or the two-arginine (Tat) pathway.

## Genes
tolC (KO11_07530): outer membrane channel protein [K12340]
eprI (KO11_08500): type III secretion protein EprI [K03221]
KO11_08455: putative type III secretion protein [K03225]
gspD (KO11_07865): General secretion pathway protein D [K02453]
gspC (KO11_07860): putative type II secretion protein GspC [K02452]
gspF (KO11_07875): General secretion pathway protein F [K02455]
gspG (KO11_07880): putative general secretion pathway protein G precursor [K02456]
gspH (KO11_07885): general secretion pathway protein H [K02457]
gspI (KO11_07890): putative type II secretion protein [K02458]
gspJ (KO11_07895): general secretion pathway protein J [K02459]
gspK (KO11_07900): putative type II secretion protein (GspK-like) [K02460]
gspL (KO11_07905): GspL-like protein [K02461]
gspM (KO11_07910): putative general secretion pathway protein YghD [K02462]
gspE (KO11_07870): general secretion pathway protein E [K02454; EC 7.4.2.8]
secD (KO11_21565): preprotein translocase subunit SecD [K03072]
secF (KO11_21560): preprotein translocase subunit SecF [K03074]
secE (KO11_02465): preprotein translocase subunit SecE [K03073]
secG (KO11_06800): preprotein translocase subunit SecG [K03075]
secY (KO11_06230): preprotein translocase subunit SecY [K03076]
yajC (KO11_21570): preprotein translocase subunit YajC [K03210]
yidC (KO11_03565): membrane protein insertase [K03217]
secA (KO11_00475): preprotein translocase subunit SecA [K03070; EC 7.4.2.8]
secM (KO11_00470): SecA regulator SecM [K13301]
ftsY (KO11_05450): signal recognition particle-docking protein FtsY [K03110]
secB (KO11_04640): preprotein translocase subunit SecB [K03071]
ffh (KO11_09795): signal recognition particle protein [K03106; EC 3.6.5.4]
tatA (KO11_04195): twin arginine translocase protein A [K03116]
tatB (KO11_04200): sec-independent translocase [K03117]
tatC (KO11_04205): twin-arginine protein translocation system subunit TatC [K03118]
tatE (KO11_20535): twin arginine translocase protein E [K03425]
KO11_01130: VgrG protein [K11904]
KO11_20835: putative Rhs element Vgr protein [K11904]
KO11_08850: putative VGR-related protein [K11904]
KO11_08835: hypothetical protein [K11904]
KO11_01125: hypothetical protein [K11903]
KO11_08860: Hcp-like protein [K11903]
KO11_01080: putative lipoprotein [K11906]
KO11_08740: hypothetical protein [K11906]
KO11_01050: IcmF-like protein [K11891]
KO11_08815: hypothetical protein [K11891]
KO11_01070: putative membrane protein Aec26 [K11892]
KO11_08870: type VI secretion system protein ImpK [K11892]
KO11_01065: putative ATP-dependent Clp proteinase Aec27 ATP-binding chain, with chaperone activity [K11907]
KO11_08855: ATPases with chaperone activity, ATP-binding subunit [K11907]
